One subsystem of Path2Models BMID000000142327, a genome-scale metabolic model of Staphylococcus aureus M1: 7 reactions and 8 genes.
The model assigns no subsystems; reactions are grouped by the KEGG pathway of their KEGG reaction, so a group may be only a fragment of its pathway. Arrows are two-way because the pipeline did not curate directions.

- D-xylulose 5-phosphate(2-) <-> D-ribulose 5-phosphate(2-) in the intracellular. D-Ribulose-5-phosphate 3-epimerase (EC 5.1.3.1), encoded by BN843_11300. KEGG R01529.
- H(+) + D-ribulose 5-phosphate(2-) + ADP <-> ATP + D-Ribulose in the intracellular. ATP:D-ribulose 5-phosphotransferase (EC 2.7.1.16, 2.7.1.47), encoded by BN843_5450. KEGG R01526.
- H(+) + NADH(2-) + D-ribulose 5-phosphate(2-) <-> D-ribitol 5-phosphate(2-) + NAD(+) in the intracellular. D-Ribitol-5-phosphate:NAD+ 2-oxidoreductase (EC 1.1.1.137), encoded by BN843_2510 or BN843_2550. KEGG R01524.
- H(+) + D-ribulose 5-phosphate(2-) + NADPH <-> D-ribitol 5-phosphate(2-) + NADP(+) in the intracellular. D-Ribitol-5-phosphate:NADP+ 2-oxidoreductase (EC 1.1.1.137), encoded by BN843_2510 or BN843_2550. KEGG R01525.
- H2O + NADP(+) + 2,5-dioxopentanoate <-> 2 H(+) + 2-oxoglutarate + NADPH in the intracellular. 2,5-dioxopentanoate:NADP+ 5-oxidoreductase (EC 1.2.1.-, 1.2.1.26, 1.2.1.3), encoded by BN843_1730 or BN843_19610 or BN843_21590. KEGG R00264.
- H(+) + ADP + L-ribulose 5-phosphate(2-) <-> L-Ribulose + ATP in the intracellular. ATP:L-ribulose 5-phosphotransferase (EC 2.7.1.16), encoded by BN843_5450. KEGG R02439.
- H(+) + diphosphate(3-) + UDP-D-glucose(2-) <-> H(+) + UTP (3-) + alpha-D-glucose 1-phosphate(2-) in the intracellular. UTP:alpha-D-glucose-1-phosphate uridylyltransferase (EC 2.7.7.9), encoded by BN843_25360. KEGG R00289.

Genes: BN843_11300, BN843_5450, BN843_2510, BN843_2550, BN843_25360, BN843_1730, BN843_19610, BN843_21590

Subsystem: Pentose and glucuronate interconversions